90241.3 (emmamglass/ProbioticsAndWomensHealth): Lipopolysaccharide biosynthesis
Organism: Lwoffella lincolnii
13 reactions and 15 genes.
The model file names no subsystems; reactions are grouped by the subsystem or pathway that their identifiers have in BiGG, VMH, KEGG or MetaCyc, so a group may be only a fragment of its pathway.
Gene identifiers with a prefix, such as psyg:AK825_03790, appear to be sequence matches in KEGG and can belong to other species.

reaction | equation | compartment | EC | gene rule | PMID
Udp-2,3-Diacylglucosamine Pyrophosphatase | H2O + UDP-2,3-bis(3-hydroxytetradecanoyl)glucosamine -> 2 H+ + UMP + Lipid X | cytosol | 3.6.1.54 | psyg:AK825_03790 | -
Udp-2,3-Bis(3-Hydroxytetradecanoyl)Glucosamine:2,3-Bis-(3-Hydroxytetradecanoyl)-Alpha-D-Glucosaminyl-1-Phosphate 2,3-Bis(3-Hydroxytetradecanoyl)-Glucosaminyltransferase | UDP-2,3-bis(3-hydroxytetradecanoyl)glucosamine + Lipid X <-> Lipid A disaccharide + UDP | cytosol | 2.4.1.182 | bacc:BRDCF_p905 or pur:AOC03_00020 | -
Lipid-A 4'-Kinase | ATP + Lipid A disaccharide <-> Lipid IV(A) + ADP + H+ | cytosol | 2.7.1.130 | paeu:BN889_03330 or mos:AXE82_01435 | -
Cmp-3-Deoxy-D-Manno-Oct-2-Ulosonate:Lipid Iva 3-Deoxy-D-Manno-Oct-2-Ulosonate Transferase | CMP-KDO + Lipid IV(A) <-> KDO-lipid IV(A) + CMP + H+ | cytosol | 2.4.99.12 | pspg:AK823_08755 | -
Cmp-3-Deoxy-D-Manno-Oct-2-Ulosonate:(Kdo)-Lipid Iva 3-Deoxy-D-Manno-Oct-2-Ulosonate Transferase | KDO-lipid IV(A) + CMP-KDO <-> kdo2-lipid iva + CMP + H+ | cytosol | 2.4.99.13 | pspg:AK823_08755 | -
LAUROYLACYLTRAN-RXN | kdo2-lipid iva + Dodecanoyl-ACP <-> Lauroyl-KDO2-lipid IV(A) + ACP | cytosol | 2.3.1.-, 2.3.1.241 | prw:PsycPRwf_1951 or mcun:NCTC10297_01171 | -
Endotoxin Synthesis (myristoyl transferase) | kdo2-lipid a + ACP <-> Lauroyl-KDO2-lipid IV(A) + Myristoyl-ACP | cytosol | 2.3.1.- | btrh:F543_17070 | -
(3R)-3-Hydroxymyristoyl-[Acyl-Carrier Protein]:Udp-3-O-[(3R)-3-Hydroxymyristoyl]-Alpha-D-Glucosamine N-Acetyltransferase | UDP-2,3-bis(3-hydroxytetradecanoyl)glucosamine + ACP <-> UDP-3-O-(beta-hydroxymyristoyl)-D-glucosamine + HMA | cytosol | 2.3.1.191 | psyc:DABAL43B_1985 | -
LpxC deacetylase | UDP-3-O-(beta-hydroxymyristoyl)-N-acetylglucosamine + H2O <-> Acetate + UDP-3-O-(beta-hydroxymyristoyl)-D-glucosamine | cytosol | 3.5.1.108 | prw:PsycPRwf_0530 | -
(R)-3-Hydroxytetradecanoly-[Acyl-Carrier-Protein]:Udp-N-Acetyl-Glucosamine 3-O-(3-Hydroxytetradecanoyl)Transferase | UDP-N-acetylglucosamine + H+ + HMA <-> UDP-3-O-(beta-hydroxymyristoyl)-N-acetylglucosamine + ACP | cytosol | 2.3.1.129 | prw:PsycPRwf_1793 | -
2-Dehydro-3-deoxy-D-octonate-8-phosphate | H2O + Phosphoenolpyruvate + D-Arabinose5-phosphate -> Phosphate + 3-Deoxy-D-manno-octulosonate8-phosphate | cytosol | 2.5.1.55, 4.1.2.16 | mos:AXE82_08860 | -
3-Deoxy-Manno-Octulosonate-8-Phosphatase | 3-Deoxy-D-manno-octulosonate8-phosphate + H2O -> KDO + Phosphate | cytosol | 3.1.3.45 | par:Psyc_0923 | -
CTP:3-deoxy-D-manno-octulosonate cytidylyltransferase | CTP + KDO -> CMP-KDO + PPi + H+ | cytosol | 2.7.7.38 | psyy:DLE54_06405 | -

Genes: prw:PsycPRwf_0530, bacc:BRDCF_p905, pur:AOC03_00020, psyg:AK825_03790, paeu:BN889_03330, mos:AXE82_01435, psyc:DABAL43B_1985, prw:PsycPRwf_1951, mcun:NCTC10297_01171, par:Psyc_0923, mos:AXE82_08860, btrh:F543_17070, psyy:DLE54_06405, prw:PsycPRwf_1793, pspg:AK823_08755